AGORA2 Enterococcus faecium 7330519 3: Starch and sucrose metabolism
Organism: Enterococcus faecium 7330519 3
10 reactions and 10 genes.

1. 1,4-beta-D-Glucan glucohydrolase (BGLA), EC 3.2.1.21
   cellobiose + H2O => 2 D-glucose  (cytosol)
   Genes: SE9_RS04655 or SE9_RS11205 or SE9_RS13040 or SE9_RS09690

2. beta-glucosidase (methyl-alpha-D-glucoside) (MADGBG), EC 3.2.1.21
   H2O + alpha-Methyl-D-glucoside <=> D-glucose + methanol  (cytosol)
   Genes: SE9_RS13040 or SE9_RS09690 or SE9_RS11205 or SE9_RS04655

3. beta-glucosidase (MBDGBG), EC 3.2.1.21
   H2O + beta-Methylglucoside <=> D-glucose + methanol  (cytosol)
   Genes: SE9_RS04655 or SE9_RS11205 or SE9_RS09690 or SE9_RS13040

4. Maltose phosphorylase (MLTP4), EC 2.4.1.8
   Maltose + phosphate <=> beta D-Glucose 1-phosphate + D-glucose  (cytosol)
   Genes: (SE9_RS05060 or SE9_RS05515) and (SE9_RS05515 or SE9_RS05060)

5. alpha,alpha-Trehalose:orthophosphate beta-D-glucosyltransferase (TREGLUDR2), EC 2.4.1.64
   phosphate + Trehalose <=> beta D-Glucose 1-phosphate + D-glucose  (cytosol)
   Genes: (SE9_RS05515 or SE9_RS05060) and (SE9_RS05060 or SE9_RS05515)

6. beta-fructofuranosidase (FFSD), EC 3.2.1.26
   H2O + Sucrose 6-phosphate => D-Fructose + D-Glucose 6-phosphate  (cytosol)
   Genes: SE9_RS04410

7. Alpha-Glucosidase (MALT), EC 3.2.1.20
   H2O + Maltose => 2 D-glucose  (cytosol)
   Genes: SE9_RS08065

8. maltose-6-phosphate hydrolase (MALT6PH), EC 3.2.1.122
   H2O + Maltose 6-phosphate => D-Glucose 6-phosphate + D-glucose  (cytosol)

9. maltose O-acetyltransferase (MALTATr), EC 2.3.1.79
   Acetyl-CoA + Maltose <=> Acetyl-maltose + CoA  (cytosol)
   Genes: SE9_RS04005

10. trehalose-6-phosphate hydrolase (TRE6PH), EC 3.2.1.93
   H2O + alpha,alpha-Trehalose 6-phosphate => D-Glucose 6-phosphate + D-glucose  (cytosol)
   Genes: SE9_RS05250

Genes: SE9_RS04655, SE9_RS11205, SE9_RS13040, SE9_RS09690, SE9_RS04410, SE9_RS08065, SE9_RS04005, SE9_RS05060, SE9_RS05515, SE9_RS05250